AGORA2 Bacteroides sp 14 A: Arginine and proline metabolism
Organism: Bacteroides sp 14 A
15 reactions and 15 genes.

1. 5-deoxyadenosine nuclosidase (5DOAN)
   5-Deoxyadenosine + H2O -> 5-deoxyribose + Adenine  (cytosol)

2. acetylglutamate kinase (ACGK), EC 2.7.2.8
   N-acetyl-L-glutamate(2-) + ATP -> N-acetyl-L-gamma-glutamyl phosphate(3-) + ADP  (cytosol)
   Genes: K429_RS0108795
   MetaNetX MNXR382

3. N-acetylornithine carbamoyltransferase (ACOCT), EC 2.1.3.9
   N(2)-acetyl-L-ornithine + Carbamoyl phosphate -> N-Acetyl-L-citrulline + phosphate  (cytosol)
   Genes: K429_RS0100630
   MetaNetX MNXR8742

4. acetylornithine transaminase (ACOTA), EC 2.6.1.11
   N(2)-acetyl-L-ornithine + 2-Oxoglutarate <-> 2-acetamido-5-oxopentanoate + L-glutamate  (cytosol)
   Genes: K429_RS0100905
   MetaNetX MNXR30610

5. glutamate 5-kinase (GLU5K), EC 2.7.2.11
   ATP + L-glutamate -> ADP + L-Glutamate 5-phosphate  (cytosol)
   Genes: K429_RS0100725
   MetaNetX MNXR32778

6. Glutamate-5-semialdehyde dehydrogenase, reversible (G5SDr), EC 1.2.1.41
   L-Glutamate 5-phosphate + H+ + NADPH <-> L-Glutamate 5-semialdehyde + NADP+ + phosphate  (cytosol)
   Genes: K429_RS0100635
   MetaNetX MNXR2454

7. arginine decarboxylase (ARGDC), EC 4.1.1.19
   L-arginine + H+ -> agmatinium(2+) + CO2  (cytosol)
   Genes: K429_RS0108800
   MetaNetX MNXR778

8. Agmantine deiminase (AGMD), EC 3.5.3.12
   agmatinium(2+) + H2O -> N-Carbamoylputrescine + Ammonium  (cytosol)
   Genes: K429_RS0126325
   MetaNetX MNXR81576

9. L-Erythro-4-Hydroxyglutamate:2-Oxoglutarate Aminotransferase (EHGLAT), EC 2.6.1.1
   2-Oxoglutarate + erythro-4-hydroxy-L-glutamate(1-) -> 4-hydroxy-2-oxoglutarate(2-) + L-glutamate  (cytosol)
   Genes: K429_RS0124450 or K429_RS0127355 or K429_RS0101530 or K429_RS0102335
   MetaNetX MNXR33771

10. 2-dehydro-3-deoxy-phosphogluconate aldolase (DDPGA), EC 4.1.2.14
   4-hydroxy-2-oxoglutarate(2-) <-> glyoxylate + Pyruvate  (cytosol)
   Genes: K429_RS0127160 and K429_RS0127160
   MetaNetX MNXR1487

11. methylthioadenosine nucleosidase (MTAN), EC 3.2.2.16
   5-Methylthioadenosine + H2O -> 5-Methylthio-D-ribose + Adenine  (cytosol)
   Genes: K429_RS0119885 and K429_RS0119885
   MetaNetX MNXR3638

12. L-ProlineNADP+ 5-oxidoreductase (P5CRyr), EC 1.5.1.2
   NADP+ + L-proline <-> 1-Pyrroline-5-carboxylate + 2 H+ + NADPH  (cytosol)
   Genes: K429_RS0100900
   MetaNetX MNXR7299

13. L-ProlineNAD+ 5-Oxidoreductase (PRO1x), EC 1.5.1.2, 1.5.99.8
   NAD+ + L-proline -> 1-Pyrroline-5-carboxylate + 2 H+ + NADH  (cytosol)
   Genes: K429_RS0100900
   Rhea 14108; KEGG R01248; MetaNetX MNXR102303

14. Spermidine acetyltransferase (SPMDAT1), EC 2.3.1.57
   Acetyl-CoA + Spermidine -> N(1)-acetylspermidinium(2+) + CoA + H+  (cytosol)
   Genes: K429_RS0124430
   MetaNetX MNXR104491

15. Spermidine acetyltransferase (N8) (SPMDAT2), EC 2.3.1.57, 2.6.1.29
   Acetyl-CoA + Spermidine -> CoA + H+ + N(8)-acetylspermidinium(2+)  (cytosol)
   Genes: K429_RS0124430
   MetaNetX MNXR104492